Purine catabolism in Clostridium methylpentosum R2, DSM 5476
Subsystem of AGORA 1.03 Clostridium methylpentosum R2, DSM 5476, a genome-scale metabolic model of Clostridium methylpentosum R2, DSM 5476. It holds 7 reactions and 4 genes.

reaction | equation | compartment | EC | gene rule | PMID
5AIZCDC: 5aizc decarboxylase | 5-amino-1-(5-phospho-D-ribosyl)imidazole-4-carboxylate + H+ → 5-amino-1-(5-phospho-D-ribosyl)imidazole + CO2 | cytosol | - | 537013.3.peg.34 | -
ADNUC: adenosine hydrolase | Adenosine + H2O → Adenine + D-ribose | cytosol | 3.2.2.1, 3.2.2.7, 3.2.2.8 | 537013.3.peg.1691 | -
ALLTNRS: R06605 (unclear reaction, KEGG) | 5-Hydroxy-2-oxo-4-ureido-2,5-dihydro-1H-imidazole-5-carboxylate + H+ → (R)-Allantoin + CO2 | cytosol | - | - | -
ALLTNS: 2-oxo-4-hydroxy-4-carboxy-5-ureidoimidazoline decarboxylase | 5-Hydroxy-2-oxo-4-ureido-2,5-dihydro-1H-imidazole-5-carboxylate + H+ → Allantoin + CO2 | cytosol | - | - | -
RE3352C | 5-Hydroxyisourate + H2O ⇌ Allantoin + CO2 | cytosol | - | - | -
NTD11: 5-Nucleotidase (IMP) | H2O + IMP → Inosine + phosphate | cytosol | 3.1.3.5, 3.1.3.99 | 537013.3.peg.882 | -
XPPTr: Xanthine phosphoribosyltransferase, reversible | Diphosphate + Xanthosine 5-phosphate ⇌ 5-Phospho-alpha-D-ribose 1-diphosphate + Xanthine | cytosol | - | 537013.3.peg.138 | -

Genes: 537013.3.peg.34, 537013.3.peg.1691, 537013.3.peg.882, 537013.3.peg.138